# Bacterial chemotaxis - Brevundimonas sp. SGAir0440
KEGG pathway brev02030
Organism: Brevundimonas sp. SGAir0440 (Prokaryotes > Bacteria > Alphaproteobacteria > Brevundimonas)
The steps and any description are KEGG's general ones. This genome's genes are matched to them by orthology.
Class: Cellular Processes > Cell motility

Interactions and regulation (reference wiring, genes placed by orthology)
E7T10_15440 [cheA] activates E7T10_13150 [cheY] group (E7T10_13150 [cheY], E7T10_15420 [cheY], E7T10_15445 [cheY], E7T10_00125 [cheY]) and E7T10_15425 [cheB]/E7T10_04605 [cheB] by phosphorylation.
E7T10_15425 [cheB]/E7T10_04605 [cheB] activates and inhibits E7T10_13265 [mcp] group (E7T10_13265 [mcp], E7T10_13285 [mcp], E7T10_14055 [mcp], E7T10_15455 [mcp], E7T10_00325 [mcp], E7T10_05495 [mcp]) by demethylation.
E7T10_13265 [mcp] group activates the complex of E7T10_15435 [cheW] + E7T10_15440 [cheA].
E7T10_13150 [cheY] group acts indirectly on the complex of fliN + fliM + fliG.
The complex of fliN + fliM + fliG acts indirectly on the complex of motA + E7T10_09445 [motB].
E7T10_15415 [cheD] activates E7T10_13265 [mcp] group.
E7T10_15430 [cheR]/E7T10_00130 [cheR]/E7T10_04610 [cheR] activates and inhibits E7T10_13265 [mcp] group by methylation.
E7T10_15450 [cheX] inhibits E7T10_13150 [cheY] group by dephosphorylation.
fliN inhibits E7T10_13150 [cheY] group by dephosphorylation.

Genes
E7T10_13265: globin-coupled sensor protein [K03406]
E7T10_13285: HAMP domain-containing protein [K03406]
E7T10_14055: HAMP domain-containing protein [K03406]
E7T10_15455: HAMP domain-containing protein [K03406]
E7T10_00325: PAS domain S-box protein [K03406]
E7T10_05495: PAS domain S-box protein [K03406]
E7T10_15440: chemotaxis protein CheA [K03407; EC 2.7.13.3]
E7T10_15435: chemotaxis protein CheW [K03408]
E7T10_13150: response regulator [K03413]
E7T10_15420: response regulator [K03413]
E7T10_15445: response regulator [K03413]
E7T10_00125: response regulator [K03413]
E7T10_15450: STAS domain-containing protein [K03409]
E7T10_15425: chemotaxis response regulator protein-glutamate methylesterase [K03412; EC 3.1.1.61, 3.5.1.44]
E7T10_04605: chemotaxis protein CheB [K03412; EC 3.1.1.61, 3.5.1.44]
E7T10_15415: chemotaxis protein CheD [K03411; EC 3.5.1.44]
E7T10_15430: chemotaxis protein [K00575; EC 2.1.1.80]
E7T10_00130: protein-glutamate O-methyltransferase CheR [K00575; EC 2.1.1.80]
E7T10_04610: protein-glutamate O-methyltransferase CheR [K00575; EC 2.1.1.80]
fliG (E7T10_06020): flagellar motor switch protein FliG [K02410]
fliM (E7T10_06185): flagellar motor switch protein FliM [K02416]
fliN (E7T10_06030): flagellar motor switch protein FliN [K02417]
fliN (E7T10_08525): flagellar motor switch protein FliN [K02417]
motA (E7T10_00045): flagellar motor stator protein MotA [K02556]
E7T10_09445: chemotaxis protein MotB [K02557]
